Vitamin B2 metabolism in Clostridium sp ATCC BAA 442
Subsystem of AGORA2 Clostridium sp ATCC BAA 442, a genome-scale metabolic model of Clostridium sp ATCC BAA 442, version 2.01. It holds 4 reactions and 5 genes.

1. GTP diphosphokinase (GTPDPK), EC 2.7.6.5
   ATP + GTP → AMP + Guanosine 3-diphosphate 5-triphosphate + H+  (cytosol)
   Genes: HMPREF0239_RS01510

2. 5-Nucleotidase (dTMP) (NTD5_a), EC 3.1.3.35, 3.1.3.5, 3.1.3.89
   H2O + NMN → phosphate + N-Ribosylnicotinamide  (cytosol)
   Genes: HMPREF0239_RS13355 or HMPREF0239_RS22130 or HMPREF0239_RS19165

3. Riboflavin Kinase (RBFK), EC 2.7.1.26
   ATP + Riboflavin → ADP + FMN + H+  (cytosol)
   Genes: HMPREF0239_RS14205 and HMPREF0239_RS14205

4. FMN Adenylyltransferase (FMNAT), EC 2.7.7.2
   ATP + FMN + H+ → FAD + Diphosphate  (cytosol)
   Genes: HMPREF0239_RS14205 and HMPREF0239_RS14205

Genes: HMPREF0239_RS14205, HMPREF0239_RS01510, HMPREF0239_RS13355, HMPREF0239_RS22130, HMPREF0239_RS19165